Nicotinate and nicotinamide metabolism in Clostridium tyrobutyricum
Subsystem of KBase model GCF_001642655.1, a genome-scale metabolic model of Clostridium tyrobutyricum. It holds 10 reactions and 8 genes.
The model file names no subsystems; reactions are grouped by the subsystem or pathway that their identifiers have in BiGG, VMH, KEGG or MetaCyc, so a group may be only a fragment of its pathway.

- Phosphate + N-Ribosylnicotinamide <=> H+ + Nicotinamide + Ribose 1-phosphate in the cytosol. N-Ribosylnicotinamide:orthophosphate ribosyltransferase (EC 2.4.2.1), encoded by CTK_RS07795.
- Phosphate + Nicotinate D-ribonucleoside <=> H+ + Niacin + Ribose 1-phosphate in the cytosol. Nicotinate D-ribonucleoside:orthophosphate ribosyltransferase (EC 2.4.2.1), encoded by CTK_RS07795.
- PPi + Nicotinate ribonucleotide <=> PRPP + Niacin in the cytosol. Nicotinate D-ribonucleotide:diphosphate phosphoribosyltransferase (EC 2.4.2.11), encoded by CTK_RS08385.
- H+ + PRPP + Quinolinate => CO2 + PPi + Nicotinate ribonucleotide in the cytosol. Nicotinate-nucleotide:pyrophosphate phosphoribosyltransferase (carboxylating) (EC 2.4.2.19), encoded by nadC.
- ATP + Nicotinate ribonucleotide <=> PPi + Deamido-NAD in the cytosol. ATP:nicotinamide-nucleotide adenylyltransferase (EC 2.7.7.1, 2.7.7.18), encoded by nadD.
- H2O + ATP + L-Glutamine + Deamido-NAD => NAD + PPi + AMP + L-Glutamate + 2 H+ in the cytosol. Deamido-NAD+:L-glutamine amido-ligase (AMP-forming) (EC 6.3.5.1), encoded by CTK_RS03420.
- ATP + NH3 + Deamido-NAD => NAD + PPi + AMP + 2 H+ in the cytosol. deamido-NAD+:ammonia ligase (AMP-forming) (EC 6.3.1.5, 6.3.5.1), encoded by CTK_RS03420.
- ATP + NAD <=> NADP + ADP + H+ in the cytosol. ATP:NAD+ 2'-phosphotransferase (EC 2.7.1.23), encoded by CTK_RS09365.
- O2 + L-Aspartate => H2O2 + H+ + Iminoaspartate in the cytosol. L-aspartate:oxygen oxidoreductase (EC 1.4.3.16), encoded by nadB.
- Glycerone-phosphate + Iminoaspartate => 2 H2O + Phosphate + Quinolinate in the cytosol. glycerone phosphate:iminosuccinate alkyltransferase (cyclizing) (EC 2.5.1.72), encoded by nadA.